Purine metabolism in Lacticaseibacillus casei
Subsystem of Lactobacillus casei strain DPC6800 (Tjmoutinho/Lactobacillus), a genome-scale metabolic model of Lacticaseibacillus casei. It holds 52 reactions and 40 genes.
The model file names no subsystems; reactions are grouped by the subsystem or pathway that their identifiers have in BiGG, VMH, KEGG or MetaCyc, so a group may be only a fragment of its pathway.

- H2O + ATP -> ADP + Phosphate + H+ in the cytosol. ATP phosphohydrolase (protein-secreting) (EC 3.6.1.15, 3.6.1.3, 3.6.1.5), encoded by 1582__SBML_DOT/SBML_DOT__peg_._2232 or 1582__SBML_DOT/SBML_DOT__peg_._2998.
- H2O + Guanosine 3',5'-bis(diphosphate) -> PPi + GDP in the cytosol. guanosine-3',5'-bis(diphosphate) 3'-diphosphohydrolase (EC 3.1.7.2), encoded by 1582__SBML_DOT/SBML_DOT__peg_._2605.
- ATP + AMP + H+ <-> 2 ADP in the cytosol. ATP:AMP phosphotransferase (EC 2.7.4.3), encoded by 1582__SBML_DOT/SBML_DOT__peg_._316.
- GTP + trdrd -> H2O + dGTP + trdox in the cytosol. 2'-Deoxyguanosine 5'-triphosphate:oxydized-thioredoxin 2'-oxidoreductase (EC 1.17.4.2), encoded by 1582__SBML_DOT/SBML_DOT__peg_._2093 or 1582__SBML_DOT/SBML_DOT__peg_._2094.
- ATP + dGDP <-> ADP + dGTP in the cytosol. ATP:dGDP phosphotransferase (EC 2.7.4.6), encoded by 1582__SBML_DOT/SBML_DOT__peg_._3198.
- ATP + Deoxyguanosine <-> ADP + H+ + dGMP in the cytosol. ATP:deoxyguanosine 5'-phosphotransferase (EC 2.7.1.113), encoded by (1582__SBML_DOT/SBML_DOT__peg_._1882 and 1582__SBML_DOT/SBML_DOT__peg_._1882) or 1582__SBML_DOT/SBML_DOT__peg_._1882.
- ATP + H+ + dGMP <-> ADP + dGDP in the cytosol. ATP:(d)GMP phosphotransferase (EC 2.7.4.12, 2.7.4.8), encoded by 1582__SBML_DOT/SBML_DOT__peg_._2702 or 1582__SBML_DOT/SBML_DOT__peg_._2702.
- H2O + L-Glutamine + PRPP -> PPi + L-Glutamate + H+ + 5-Phosphoribosylamine in the cytosol. 5-phosphoribosylamine:diphosphate phospho-alpha-D-ribosyltransferase (glutamate-amidating) (EC 2.4.2.14), encoded by 1582__SBML_DOT/SBML_DOT__peg_._2827 or 1582__SBML_DOT/SBML_DOT__peg_._1474.
- ATP + Glycine + 5-Phosphoribosylamine -> ADP + Phosphate + H+ + GAR in the cytosol. 5-Phospho-D-ribosylamine:glycine ligase (ADP-forming) (EC 6.3.4.13), encoded by 1582__SBML_DOT/SBML_DOT__peg_._2823.
- 10-Formyltetrahydrofolate + GAR <-> H+ + Tetrahydrofolate + N-Formyl-GAR in the cytosol. 10-Formyltetrahydrofolate:5'-phosphoribosylglycinamide formyltransferase (EC 2.1.2.2), encoded by 1582__SBML_DOT/SBML_DOT__peg_._2825 or 1582__SBML_DOT/SBML_DOT__peg_._2825.
- 10-Formyltetrahydrofolate + AICAR <-> Tetrahydrofolate + FAICAR in the cytosol. 10-Formyltetrahydrofolate:5'-phosphoribosyl-5-amino-4-imidazolecarboxamide formyltransferase (EC 2.1.2.3), encoded by 1582__SBML_DOT/SBML_DOT__peg_._2824 and 1582__SBML_DOT/SBML_DOT__peg_._2824.
- H2O + IMP <-> FAICAR in the cytosol. IMP 1,2-hydrolase (decyclizing) (EC 2.1.2.3, 3.5.4.10), encoded by 1582__SBML_DOT/SBML_DOT__peg_._2824 and 1582__SBML_DOT/SBML_DOT__peg_._2824.
- H2O + ATP + L-Glutamine + N-Formyl-GAR -> ADP + Phosphate + L-Glutamate + H+ + 5'-Phosphoribosylformylglycinamidine in the cytosol. 5'-Phosphoribosylformylglycinamide:L-glutamine amido-ligase (ADP-forming) (EC 6.3.5.3), encoded by 1582__SBML_DOT/SBML_DOT__peg_._2828 and 1582__SBML_DOT/SBML_DOT__peg_._2829 and 1582__SBML_DOT/SBML_DOT__peg_._2830.
- ATP + 5'-Phosphoribosylformylglycinamidine <-> ADP + Phosphate + H+ + AIR in the cytosol. 2-(Formamido)-N1-(5-phosphoribosyl)acetamidine cyclo-ligase (ADP-forming) (EC 6.3.3.1), encoded by 1582__SBML_DOT/SBML_DOT__peg_._2826 or 1582__SBML_DOT/SBML_DOT__peg_._2826.
- ATP + GDP <-> ADP + GTP in the cytosol. ATP:GDP phosphotransferase (EC 2.7.4.6), encoded by 1582__SBML_DOT/SBML_DOT__peg_._3198.
- Phosphate + Guanosine <-> Guanine + Ribose 1-phosphate in the cytosol. guanosine:phosphate alpha-D-ribosyltransferase (EC 2.4.2.1, 2.4.2.15), encoded by 1582__SBML_DOT/SBML_DOT__peg_._47.
- PRPP + Guanine -> PPi + H+ + GMP in the cytosol. GMP:diphosphate 5-phospho-alpha-D-ribosyltransferase (EC 2.4.2.22, 2.4.2.7, 2.4.2.8), encoded by 1582__SBML_DOT/SBML_DOT__peg_._1534.
- NADPH + 2 H+ + GMP -> NADP + NH3 + IMP in the cytosol. inosine-5'-phosphate:NADP+ oxidoreductase (aminating) (EC 1.6.6.8, 1.7.1.7), encoded by 1582__SBML_DOT/SBML_DOT__peg_._1302.
- GTP + L-Aspartate + IMP -> Phosphate + GDP + 2 H+ + Adenylosuccinate in the cytosol. IMP:L-aspartate ligase (GDP-forming) (EC 6.3.4.4), encoded by 1582__SBML_DOT/SBML_DOT__peg_._2105.
- Adenylosuccinate <-> AMP + Fumarate in the cytosol. N6-(1,2-dicarboxyethyl)AMP AMP-lyase (fumarate-forming) (EC 4.3.2.2), encoded by 1582__SBML_DOT/SBML_DOT__peg_._1427 or 1582__SBML_DOT/SBML_DOT__peg_._1427.
- SAICAR <-> H+ + Fumarate + AICAR in the cytosol. 1-(5'-Phosphoribosyl)-5-amino-4-(N-succinocarboxamide)-imidazole AMP-lyase (EC 4.3.2.2), encoded by 1582__SBML_DOT/SBML_DOT__peg_._1427 or 1582__SBML_DOT/SBML_DOT__peg_._1427.
- H2O + NAD + IMP <-> NADH + H+ + XMP in the cytosol. IMP:NAD+ oxidoreductase (EC 1.1.1.205), encoded by 1582__SBML_DOT/SBML_DOT__peg_._182.
- ATP + H+ + GMP <-> ADP + GDP in the cytosol. ATP:GMP phosphotransferase (EC 2.7.4.8), encoded by 1582__SBML_DOT/SBML_DOT__peg_._2702 or 1582__SBML_DOT/SBML_DOT__peg_._2702.
- Phosphate + Deoxyguanosine <-> Guanine + deoxyribose-1-phosphate in the cytosol. Deoxyguanosine:orthophosphate ribosyltransferase (EC 2.4.2.1, 2.4.2.4), encoded by 1582__SBML_DOT/SBML_DOT__peg_._47.
- H2O + H+ + Guanine -> NH3 + XAN in the cytosol. Guanine aminohydrolase (EC 3.5.4.3), encoded by 1582__SBML_DOT/SBML_DOT__peg_._1808 or 1582__SBML_DOT/SBML_DOT__peg_._693.
- PRPP + XAN -> PPi + H+ + XMP in the cytosol. XMP:pyrophosphate phosphoribosyltransferase (EC 2.4.2.22, 2.4.2.8), encoded by 1582__SBML_DOT/SBML_DOT__peg_._1534 or 1582__SBML_DOT/SBML_DOT__peg_._1430.
- Phosphate + Xanthosine <-> XAN + Ribose 1-phosphate in the cytosol. Xanthosine:orthophosphate ribosyltransferase (EC 2.4.2.-, 2.4.2.1), encoded by 1582__SBML_DOT/SBML_DOT__peg_._47.
- Phosphate + Inosine <-> HYXN + Ribose 1-phosphate in the cytosol. inosine:phosphate alpha-D-ribosyltransferase (EC 2.4.2.1, 2.4.2.15), encoded by 1582__SBML_DOT/SBML_DOT__peg_._47.
- PRPP + HYXN -> PPi + H+ + IMP in the cytosol. IMP:diphosphate phospho-D-ribosyltransferase (EC 2.4.2.8), encoded by 1582__SBML_DOT/SBML_DOT__peg_._1534.
- Phosphate + Deoxyinosine <-> HYXN + deoxyribose-1-phosphate in the cytosol. Deoxyinosine:orthophosphate ribosyltransferase (EC 2.4.2.1, 2.4.2.4), encoded by 1582__SBML_DOT/SBML_DOT__peg_._47.
- Phosphate + Deoxyadenosine <-> Adenine + deoxyribose-1-phosphate in the cytosol. Deoxyadenosine:orthophosphate ribosyltransferase (EC 2.4.2.1), encoded by 1582__SBML_DOT/SBML_DOT__peg_._47.
- PRPP + Adenine -> PPi + AMP + H+ in the cytosol. AMP:diphosphate phospho-D-ribosyltransferase (EC 2.4.2.7, 2.4.2.8), encoded by 1582__SBML_DOT/SBML_DOT__peg_._2622.
- Phosphate + Adenosine <-> Adenine + Ribose 1-phosphate in the cytosol. Adenosine:phosphate alpha-D-ribosyltransferase (EC 2.4.2.1), encoded by 1582__SBML_DOT/SBML_DOT__peg_._47.
- Phosphate + Urate-3-ribonucleoside <-> Urate + Ribose 1-phosphate in the cytosol. urate-3-ribonucleoside:phosphate D-ribosyltransferase (EC 2.4.2.16), encoded by 1582__SBML_DOT/SBML_DOT__peg_._692.
- ATP + L-Aspartate + 5'-Phosphoribosyl-4-carboxy-5-aminoimidazole -> ADP + Phosphate + H+ + SAICAR in the cytosol. 1-(5-Phosphoribosyl)-5-amino-4-carboxyimidazole:L-aspartate ligase (ADP-forming) (EC 6.3.2.6), encoded by 1582__SBML_DOT/SBML_DOT__peg_._2831 or 1582__SBML_DOT/SBML_DOT__peg_._2826.
- ATP + IDP <-> ADP + ITP in the cytosol. ATP:IDP phosphotransferase (EC 2.7.4.6), encoded by 1582__SBML_DOT/SBML_DOT__peg_._3198.
- H2O + ADPribose -> AMP + 2 H+ + ribose-5-phosphate in the cytosol. ADPribose ribophosphohydrolase (EC 3.6.1.-, 3.6.1.13, 3.6.1.21), encoded by 1582__SBML_DOT/SBML_DOT__peg_._2352 or 1582__SBML_DOT/SBML_DOT__peg_._2502.
- ATP + Deoxyadenosine <-> ADP + H+ + dAMP in the cytosol. ATP:deoxyadenosine 5'-phosphotransferase (EC 2.7.1.76), encoded by 1582__SBML_DOT/SBML_DOT__peg_._1882 and 1582__SBML_DOT/SBML_DOT__peg_._1882.
- ATP + H+ + dAMP <-> ADP + dADP in the cytosol. ATP:dAMP phosphotransferase (EC 2.7.4.11, 2.7.4.3), encoded by 1582__SBML_DOT/SBML_DOT__peg_._316.
- ATP + dADP <-> ADP + dATP in the cytosol. ATP:dADP phosphotransferase (EC 2.7.4.6), encoded by 1582__SBML_DOT/SBML_DOT__peg_._3198.
- ADP + trdrd -> H2O + dADP + trdox in the cytosol. 2'-Deoxyadenosine 5'-diphosphate:oxidized-thioredoxin 2'-oxidoreductase (EC 1.17.4.1), encoded by 1582__SBML_DOT/SBML_DOT__peg_._2535 and 1582__SBML_DOT/SBML_DOT__peg_._2536 and 1582__SBML_DOT/SBML_DOT__peg_._3208.
- ATP + GTP <-> AMP + 2 H+ + Guanosine 5'-triphosphate,3'-diphosphate in the cytosol. ATP:GTP 3'-diphosphotransferase (EC 2.7.6.5), encoded by 1582__SBML_DOT/SBML_DOT__peg_._2605 or 1582__SBML_DOT/SBML_DOT__peg_._1311.
- ATP -> PPi + H+ + cAMP in the cytosol. ATP diphosphate-lyase (cyclizing; 3',5'-cyclic-AMP-forming) (EC 4.6.1.1), encoded by 1582__SBML_DOT/SBML_DOT__peg_._1312 or 1582__SBML_DOT/SBML_DOT__peg_._1312.
- H2O + 2',3'-Cyclic AMP -> H+ + 3'-AMP in the cytosol. 2',3'-Cyclic AMP 3'-nucleotidohydrolase (EC 3.1.4.16), encoded by 1582__SBML_DOT/SBML_DOT__peg_._2419.
- H2O + 2',3'-Cyclic GMP -> H+ + Gp in the cytosol. 2',3'-Cyclic GMP 3'-nucleotidohydrolase (EC 3.1.4.16), encoded by 1582__SBML_DOT/SBML_DOT__peg_._2419.
- ATP + Adenosine <-> ADP + AMP + H+ in the cytosol. ATP:adenosine 5'-phosphotransferase (EC 2.7.1.20, 2.7.1.74), encoded by 1582__SBML_DOT/SBML_DOT__peg_._2784.
- GDP + trdrd -> H2O + dGDP + trdox in the cytosol. 2'-Deoxyguanosine 5'-diphosphate:oxidized-thioredoxin 2'-oxidoreductase (EC 1.17.4.1), encoded by 1582__SBML_DOT/SBML_DOT__peg_._2535 and 1582__SBML_DOT/SBML_DOT__peg_._2536 and 1582__SBML_DOT/SBML_DOT__peg_._3208.
- H2O + 5-Hydroxyisourate -> H+ + 5-Hydroxy-2-oxo-4-ureido-2,5-dihydro-1H-imidazole-5-carboxylate in the cytosol. 5-Hydroxyisourate amidohydrolase (EC 3.5.2.17), encoded by 1582__SBML_DOT/SBML_DOT__peg_._2520.
- 5-Hydroxy-2-oxo-4-ureido-2,5-dihydro-1H-imidazole-5-carboxylate -> CO2 + (R)-Allantoin in the cytosol. rxn04457, no gene assigned.
- H2O + H+ + Deoxyadenosine -> NH3 + Deoxyinosine in the cytosol. Deoxyadenosine aminohydrolase (EC 3.5.4.4), encoded by 1582__SBML_DOT/SBML_DOT__peg_._693.
- H2O + H+ + Adenosine -> NH3 + Inosine in the cytosol. Adenosine aminohydrolase (EC 3.5.4.4), encoded by 1582__SBML_DOT/SBML_DOT__peg_._693.
- ATP + trdrd -> H2O + dATP + trdox in the cytosol. 2'-Deoxyadenosine 5'-triphosphate:oxydized-thioredoxin 2'-oxidoreductase (EC 1.17.4.2), encoded by 1582__SBML_DOT/SBML_DOT__peg_._2093 or 1582__SBML_DOT/SBML_DOT__peg_._2094.

Genes: 1582__SBML_DOT/SBML_DOT__peg_._1534, 1582__SBML_DOT/SBML_DOT__peg_._2232, 1582__SBML_DOT/SBML_DOT__peg_._2998, 1582__SBML_DOT/SBML_DOT__peg_._47, 1582__SBML_DOT/SBML_DOT__peg_._1427, 1582__SBML_DOT/SBML_DOT__peg_._2605, 1582__SBML_DOT/SBML_DOT__peg_._1302, 1582__SBML_DOT/SBML_DOT__peg_._316, 1582__SBML_DOT/SBML_DOT__peg_._2093, 1582__SBML_DOT/SBML_DOT__peg_._2094, 1582__SBML_DOT/SBML_DOT__peg_._1882, 1582__SBML_DOT/SBML_DOT__peg_._2622, 1582__SBML_DOT/SBML_DOT__peg_._2827, 1582__SBML_DOT/SBML_DOT__peg_._1474, 1582__SBML_DOT/SBML_DOT__peg_._3198, 1582__SBML_DOT/SBML_DOT__peg_._2105, 1582__SBML_DOT/SBML_DOT__peg_._2702, 1582__SBML_DOT/SBML_DOT__peg_._2831, 1582__SBML_DOT/SBML_DOT__peg_._2826, 1582__SBML_DOT/SBML_DOT__peg_._1430, 1582__SBML_DOT/SBML_DOT__peg_._2824, 1582__SBML_DOT/SBML_DOT__peg_._2352, 1582__SBML_DOT/SBML_DOT__peg_._2502, 1582__SBML_DOT/SBML_DOT__peg_._2823, 1582__SBML_DOT/SBML_DOT__peg_._692, 1582__SBML_DOT/SBML_DOT__peg_._2535, 1582__SBML_DOT/SBML_DOT__peg_._2536, 1582__SBML_DOT/SBML_DOT__peg_._3208, 1582__SBML_DOT/SBML_DOT__peg_._1311, 1582__SBML_DOT/SBML_DOT__peg_._1312, 1582__SBML_DOT/SBML_DOT__peg_._2419, 1582__SBML_DOT/SBML_DOT__peg_._182, 1582__SBML_DOT/SBML_DOT__peg_._2828, 1582__SBML_DOT/SBML_DOT__peg_._2829, 1582__SBML_DOT/SBML_DOT__peg_._2830, 1582__SBML_DOT/SBML_DOT__peg_._2784, 1582__SBML_DOT/SBML_DOT__peg_._2520, 1582__SBML_DOT/SBML_DOT__peg_._1808, 1582__SBML_DOT/SBML_DOT__peg_._693, 1582__SBML_DOT/SBML_DOT__peg_._2825